One subsystem of Pseudomonas_aeruginosa_X9820_SEED_model (liaochen1988/Source_code_for_Pseudomonas_Metabolomics_Paper), a genome-scale metabolic model of Pseudomonas aeruginosa: 7 reactions and 9 genes.
The model file names no subsystems; reactions are grouped by the subsystem or pathway that their identifiers have in BiGG, VMH, KEGG or MetaCyc, so a group may be only a fragment of its pathway.

1. Palmitoyl-CoA:retinol O-acyltransferase, EC 2.3.1.76
   Palmitoyl-CoA + Retinol <-> CoA + Retinol palmitate  (cytosol_0)
   Genes: fig|287.6627.peg.4481

2. beta-Carotene:oxygen 15,15'-oxidoreductase (bond-cleaving), EC 1.13.11.63, 1.14.99.36
   O2 + beta-Carotene <-> 2 Retinal  (cytosol_0)
   Genes: fig|287.6627.peg.4574

3. Retinol:NAD+ oxidoreductase, EC 1.1.1.1, 1.1.1.105
   NAD + Retinol <-> NADH + H+ + Retinal  (cytosol_0)
   Genes: fig|287.6627.peg.3248 or fig|287.6627.peg.4159 or fig|287.6627.peg.3119 or fig|287.6627.peg.2855 or fig|287.6627.peg.5608 or fig|287.6627.peg.5856

4. retinal:NAD+ oxidoreductase, EC 1.2.1.36
   H2O + NAD + Retinal <-> NADH + 2 H+ + Tretin M  (cytosol_0)
   Genes: fig|287.6627.peg.898

5. Acyl-CoA:retinol O-acyltransferase, EC 2.3.1.76
   Retinol + Acyl-CoA <-> CoA + H+ + Retinyl ester  (cytosol_0)
   Genes: fig|287.6627.peg.4481

6. Palmitoyl-CoA:retinol O-acyltransferase, EC 2.3.1.76
   Palmitoyl-CoA + 11-cis-Retinol <-> CoA + 11-cis-Retinyl palmitate  (cytosol_0)
   Genes: fig|287.6627.peg.4481

7. retinal:NAD+ oxidoreductase, EC 1.2.1.36
   H2O + NAD + 9-cis-Retinal <-> NADH + 2 H+ + 9-cis-Retinoic acid  (cytosol_0)
   Genes: fig|287.6627.peg.898

Genes: fig|287.6627.peg.4481, fig|287.6627.peg.4574, fig|287.6627.peg.3248, fig|287.6627.peg.4159, fig|287.6627.peg.3119, fig|287.6627.peg.2855, fig|287.6627.peg.5608, fig|287.6627.peg.5856, fig|287.6627.peg.898

Subsystem: Retinol metabolism